Terpenoid backbone biosynthesis in an organism or community that the file does not name
Subsystem of Shewanella_sp_NWS_MAG_00001_testmultiplegenomes (TheMEMOLab/SalmonMicrobialGenomeAtlas_SMGA), a genome-scale metabolic model of an organism or community that the file does not name. It holds 13 reactions and 7 genes.

reaction | equation | compartment | EC | gene rule | PMID
DXPS: 1-deoxy-D-xylulose 5-phosphate synthase | Glyceraldehyde 3-phosphate + H+ + Pyruvate -> CO2 + 1-deoxy-D-xylulose 5-phosphate | cytosol | 2.2.1.7 | Shewanella_sp._NWS_MAG_00001__testmultiplegenomes.RAST.CDS.501 | -
DXPRIi: 1-deoxy-D-xylulose reductoisomerase | 1-deoxy-D-xylulose 5-phosphate + H+ + NADPH -> 2-C-methyl-D-erythritol 4-phosphate + NADP+ | cytosol | 1.1.1.267 | - | -
MEPCT: 2-C-methyl-D-erythritol 4-phosphate cytidylyltransferase | 2-C-methyl-D-erythritol 4-phosphate + CTP + H+ -> 4-(cytidine 5-diphospho)-2-C-methyl-D-erythritol + Diphosphate | cytosol | 2.7.7.60 | Shewanella_sp._NWS_MAG_00001__testmultiplegenomes.RAST.CDS.948 | -
CDPMEK: 4-(cytidine 5-diphospho)-2-C-methyl-D-erythritol kinase | 4-(cytidine 5-diphospho)-2-C-methyl-D-erythritol + ATP -> 2-phospho-4-(cytidine 5-diphospho)-2-C-methyl-D-erythritol + ADP + H+ | cytosol | 2.7.1.148 | Shewanella_sp._NWS_MAG_00001__testmultiplegenomes.RAST.CDS.1033 | -
MECDPS: 2-C-methyl-D-erythritol 2,4-cyclodiphosphate synthase | 2-phospho-4-(cytidine 5-diphospho)-2-C-methyl-D-erythritol -> 2-C-methyl-D-erythritol 2,4-cyclodiphosphate + CMP | cytosol | 4.6.1.12 | Shewanella_sp._NWS_MAG_00001__testmultiplegenomes.RAST.CDS.949 | -
MECDPDH2: 2C-methyl-D-erythritol 2,4 cyclodiphosphate dehydratase | 2-C-methyl-D-erythritol 2,4-cyclodiphosphate + NADH -> 1-hydroxy-2-methyl-2-(E)-butenyl 4-diphosphate + H2O + NAD+ | cytosol | - | - | -
DMPPS: 1-hydroxy-2-methyl-2-(E)-butenyl 4-diphosphate reductase (dmpp) | 1-hydroxy-2-methyl-2-(E)-butenyl 4-diphosphate + H+ + NADH -> Dimethylallyl diphosphate + H2O + NAD+ | cytosol | 1.17.1.2 | Shewanella_sp._NWS_MAG_00001__testmultiplegenomes.RAST.CDS.1079 | -
IPDPS2: isopentenyl-diphosphateNAD(P)+ oxidoreductase | 1-hydroxy-2-methyl-2-(E)-butenyl 4-diphosphate + H+ + NADPH -> H2O + Isopentenyl diphosphate + NADP+ | cytosol | - | Shewanella_sp._NWS_MAG_00001__testmultiplegenomes.RAST.CDS.1079 | -
GGTT: geranylgeranyltranstransferase | 2-trans,6-trans,10-trans-geranylgeranyl diphosphate(3-) + Isopentenyl diphosphate -> all-trans-Pentaprenyl diphosphate + Diphosphate | cytosol | 2.5.1.81 | Shewanella_sp._NWS_MAG_00001__testmultiplegenomes.RAST.CDS.1608 | -
PPTT: trans-pentaprenyltranstransferase | Isopentenyl diphosphate + all-trans-Pentaprenyl diphosphate -> all-trans-Hexaprenyl diphosphate + Diphosphate | cytosol | 2.5.1.- | Shewanella_sp._NWS_MAG_00001__testmultiplegenomes.RAST.CDS.1608 | -
HEXTT: trans-hexaprenyltranstransferase | all-trans-Hexaprenyl diphosphate + Isopentenyl diphosphate -> all-trans-Heptaprenyl diphosphate + Diphosphate | cytosol | 2.5.1.- | Shewanella_sp._NWS_MAG_00001__testmultiplegenomes.RAST.CDS.1608 | -
IPDPUPT: di-trans,poly-cis-Decaprenyl-diphosphate:isopentenyl-diphosphate | 7 Isopentenyl diphosphate + trans,trans,cis-Geranylgeranyl diphosphate -> 7 Diphosphate + Undecaprenyl diphosphate | cytosol | - | - | -
SDPNPT: solanesyl-diphosphate:4-hydroxybenzoate nonaprenyltransferase | 4-hydroxybenzoate + all-trans-Nonaprenyl diphosphate; solanesyl diphosphate <-> Nonaprenyl-4-hydroxybenzoate + Diphosphate | cytosol | - | Shewanella_sp._NWS_MAG_00001__testmultiplegenomes.RAST.CDS.438 | -